Path2Models BMID000000140458: Pyruvate metabolism
Organism: Pseudomonas putida S16
44 reactions and 106 genes.
The model assigns no subsystems; reactions are grouped by the KEGG pathway of their KEGG reaction, so a group may be only a fragment of its pathway. Arrows are two-way because the pipeline did not curate directions.

1. Acetyl-CoA:acetyl-CoA C-acetyltransferase, EC 2.3.1.16, 2.3.1.9
   CoA + acetoacetyl-CoA(4-) ⇌ 2 acetyl-CoA(4-)  (intracellular)
   Genes: PPS_0581 or PPS_1827 or PPS_3224 or PPS_4466

2. acetyl-CoA:enzyme N6-(dihydrolipoyl)lysine S-acetyltransferase, EC 2.3.1.12
   dihydrolipoylprotein + acetyl-CoA(4-) ⇌ CoA + [Dihydrolipoyllysine-residue acetyltransferase] S-acetyldihydrolipoyllysine  (intracellular)
   Genes: PPS_0333 or PPS_0550 or PPS_0334 or PPS_0551 or PPS_0552 or PPS_3588 or PPS_3808 or PPS_5215

3. R03270, EC 1.2.4.1
   H(+) + [Dihydrolipoyllysine-residue acetyltransferase] S-acetyldihydrolipoyllysine + Thiamine diphosphate ⇌ 2-Hydroxyethyl-ThPP + Enzyme N6-(lipoyl)lysine  (intracellular)
   Genes: PPS_0334 or PPS_0551 or PPS_0552 or PPS_0333 or PPS_0550 or PPS_3588 or PPS_3808 or PPS_5215

4. pyruvate:thiamin diphosphate acetaldehydetransferase (decarboxylating), EC 1.2.4.1, 2.2.1.6, 4.1.1.1
   H(+) + H(+) + pyruvate + Thiamine diphosphate ⇌ CO(2) + 2-Hydroxyethyl-ThPP  (intracellular)
   Genes: PPS_0334 or PPS_0551 or PPS_0552 or PPS_2311 or PPS_2642 or PPS_4257 or PPS_4522 or PPS_4523 or PPS_0333 or PPS_0550 or PPS_3588 or PPS_3808 or PPS_5215 or MetaCyc_GH0R_330_MONOMER

5. ATP:oxaloacetate carboxy-lyase (transphosphorylating;phosphoenolpyruvate-forming), EC 4.1.1.49
   CO(2) + ADP + phosphoenolpyruvate ⇌ ATP + oxaloacetate  (intracellular)
   Genes: PPS_0246 or PPS_1156 or MetaCyc_GH0R_242_MONOMER or MetaCyc_GH0R_1142_MONOMER

6. (S)-malate:NAD+ oxidoreductase, EC 1.1.1.299, 1.1.1.37, 1.1.1.38
   H(+) + NADH(2-) + oxaloacetate ⇌ NAD(+) + (S)-malate  (intracellular)
   Genes: PPS_0655 or MetaCyc_GH0R_649_MONOMER

7. (S)-malate hydro-lyase (fumarate-forming), EC 4.2.1.2
   H2O + fumarate(2-) ⇌ (S)-malate  (intracellular)
   Genes: PPS_0974 or PPS_1396 or PPS_4295 or MetaCyc_GH0R_964_MONOMER or MetaCyc_GH0R_1382_MONOMER

8. (S)-Malate:NADP+ oxidoreductase(oxaloacetate-decarboxylating), EC 1.1.1.38, 1.1.1.39, 1.1.1.40, 4.1.1.3
   CO(2) + pyruvate + NADPH ⇌ NADP(+) + (S)-malate  (intracellular)
   Genes: PPS_4930 or MetaCyc_GH0R_4868_MONOMER

9. (S)-Malate:(acceptor) oxidoreductase, EC 1.1.5.4, 1.1.99.16
   H(+) + FAD + (S)-malate ⇌ H(+) + FADH2 + oxaloacetate  (intracellular)
   Genes: PPS_0808 or PPS_1684 or PPS_2991 or PPS_3972

10. Pyruvate:carbon-dioxide ligase (ADP-forming), EC 6.4.1.1
   pyruvate + ATP + bicarbonate ⇌ H(+) + oxaloacetate + ADP + phosphate  (intracellular)
   Genes: PPS_5195 or PPS_5196 or MetaCyc_GH0R_5133_MONOMER or MetaCyc_GH0R_5134_MONOMER

11. phosphate:oxaloacetate carboxy-lyase (adding phosphate;phosphoenolpyruvate-forming), EC 4.1.1.31
   H(+) + oxaloacetate + phosphate ⇌ CO(2) + H2O + phosphoenolpyruvate  (intracellular)
   Genes: PPS_1156 or PPS_0246

12. pyruvate:ubiquinone oxidoreductase, EC 1.2.5.1
   H2O + pyruvate + Ubiquinone ⇌ CO(2) + acetate + Ubiquinol  (intracellular)
   Genes: PPS_2656

13. Acetaldehyde:NAD+ oxidoreductase, EC 1.17.1.4, 1.2.1.18, 1.2.1.19, 1.2.1.21, 1.2.1.22, 1.2.1.24, 1.2.1.28, 1.2.1.3, 1.2.1.31, 1.2.1.32, 1.2.1.36, 1.2.1.39, 1.2.1.41, 1.2.1.46, 1.2.1.47, 1.2.1.48, 1.2.1.5, 1.2.1.69, 1.2.1.8, 1.5.1.12
   H2O + acetaldehyde + NAD(+) ⇌ 2 H(+) + NADH(2-) + acetate  (intracellular)
   Genes: PPS_5110 or MetaCyc_GH0R_537_MONOMER or MetaCyc_GH0R_2024_MONOMER or MetaCyc_GH0R_2108_MONOMER or MetaCyc_GH0R_2112_MONOMER or MetaCyc_GH0R_2199_MONOMER or MetaCyc_GH0R_2216_MONOMER or MetaCyc_GH0R_2284_MONOMER or MetaCyc_GH0R_2295_MONOMER or MetaCyc_GH0R_2663_MONOMER or MetaCyc_GH0R_2737_MONOMER or MetaCyc_GH0R_2882_MONOMER or MetaCyc_GH0R_2902_MONOMER or MetaCyc_GH0R_3055_MONOMER or MetaCyc_GH0R_3099_MONOMER or MetaCyc_GH0R_3146_MONOMER or MetaCyc_GH0R_4029_MONOMER or MetaCyc_GH0R_4903_MONOMER or MetaCyc_GH0R_5048_MONOMER or MetaCyc_GH0R_5068_MONOMER

14. ATP:acetate adenylyltransferase, EC 6.2.1.1
   H(+) + acetate + ATP ⇌ diphosphate(3-) + acetyl AMP  (intracellular)
   Genes: PPS_1825 or PPS_3832 or PPS_4548

15. acetyl adenylate:CoA acetyltransferase, EC 6.2.1.1
   H(+) + AMP + acetyl-CoA(4-) ⇌ CoA + acetyl AMP  (intracellular)
   Genes: PPS_1825 or PPS_3832 or PPS_4548

16. diphosphate:oxaloacetate carboxy-lyase (transphosphorylating;phosphoenolpyruvate-forming), EC 4.1.1.38
   CO(2) + phosphoenolpyruvate + phosphate ⇌ diphosphate(3-) + oxaloacetate  (intracellular)
   Genes: MetaCyc_GH0R_242_MONOMER or MetaCyc_GH0R_1142_MONOMER

17. (S)-Lactate:oxaloacetate oxidoreductase, EC 1.1.99.7
   pyruvate + (S)-malate ⇌ (S)-lactate + oxaloacetate  (intracellular)
   Genes: PPS_4582

18. (S)-Lactate:ferricytochrome-c 2-oxidoreductase, EC 1.1.2.3
   2 H(+) + pyruvate + 2 ferrocytochrome c ⇌ (S)-lactate + 2 ferricytochrome c  (intracellular)
   Genes: PPS_4582

19. (S)-Lactate:NAD+ oxidoreductase, EC 1.1.1.27
   H(+) + NADH(2-) + pyruvate ⇌ (S)-lactate + NAD(+)  (intracellular)
   Genes: PPS_4582 or MetaCyc_GH0R_4524_MONOMER

20. (S)-lactaldehyde:NAD+ oxidoreductase, EC 1.2.1.-, 1.2.1.21, 1.2.1.22
   H2O + (S)-lactaldehyde + NAD(+) ⇌ 2 H(+) + NADH(2-) + (S)-lactate  (intracellular)

21. enzyme N6-(dihydrolipoyl)lysine:NAD+ oxidoreductase, EC 1.8.1.4
   H(+) + NADH(2-) + Enzyme N6-(lipoyl)lysine ⇌ dihydrolipoylprotein + NAD(+)  (intracellular)
   Genes: PPS_3588 or PPS_3808 or PPS_5215 or PPS_3589 or PPS_3590 or PPS_3805 or PPS_3806 or PPS_3807 or PPS_0333 or PPS_0334 or PPS_0550 or PPS_0551 or PPS_0552

22. (R)-Lactate:NAD+ oxidoreductase, EC 1.1.1.28
   H(+) + NADH(2-) + pyruvate ⇌ (R)-lactate + NAD(+)  (intracellular)
   Genes: PPS_1302 or MetaCyc_GH0R_4525_MONOMER

23. (R)-S-Lactoylglutathione hydrolase, EC 3.1.2.6
   H(+) + (R)-lactate + glutathione ⇌ (R)-S-lactoylglutathionate(1-) + H2O  (intracellular)
   Genes: PPS_3541 or MetaCyc_GH0R_3497_MONOMER

24. (R)-S-Lactoylglutathione methylglyoxal-lyase (isomerizing), EC 4.4.1.5
   methylglyoxal + glutathione ⇌ (R)-S-lactoylglutathionate(1-)  (intracellular)
   Genes: PPS_3236 or MetaCyc_GH0R_3194_MONOMER

25. (R)-Lactaldehyde:NAD+ oxidoreductase, EC 1.1.1.21, 1.1.1.78, 1.1.1.79
   H(+) + NADH(2-) + methylglyoxal ⇌ NAD(+) + (R)-lactaldehyde  (intracellular)
   Genes: PPS_2415

26. (S)-malate:NAD+ oxidoreductase (decarboxylating), EC 1.1.1.38, 1.1.1.39, 1.1.1.40, 4.1.1.3
   NAD(+) + (S)-malate ⇌ NADH(2-) + CO(2) + pyruvate  (intracellular)
   Genes: PPS_4930 or MetaCyc_GH0R_4868_MONOMER

27. pyruvate:ferredoxin 2-oxidoreductase (CoA-acetylating), EC 1.2.7.-, 1.2.7.1
   H(+) + CO(2) + reduced ferredoxin + acetyl-CoA(4-) ⇌ CoA + oxidized ferredoxin + pyruvate  (intracellular)
   Genes: PPS_0333 or PPS_0334 or PPS_0550 or PPS_0551 or PPS_0552 or PPS_3588 or PPS_3808 or PPS_5215

28. ATP:pyruvate 2-O-phosphotransferase, EC 2.7.1.40
   pyruvate + ATP ⇌ H(+) + ADP + phosphoenolpyruvate  (intracellular)
   Genes: PPS_3705 or PPS_4293 or PPS_0915 or PPS_1646 or MetaCyc_GH0R_3657_MONOMER or MetaCyc_GH0R_4239_MONOMER

29. ATP:pyruvate,water phosphotransferase, EC 2.7.9.2
   H2O + pyruvate + ATP ⇌ 2 H(+) + AMP + phosphoenolpyruvate + phosphate  (intracellular)
   Genes: PPS_1646 or PPS_3705 or PPS_4293 or MetaCyc_GH0R_1630_MONOMER

30. NTP:pyruvate O2-phosphotransferase, EC 2.7.1.40
   pyruvate + ribonucleoside triphosphate ⇌ ribonucleoside diphosphate + phosphoenolpyruvate  (intracellular)
   Genes: PPS_3705 or PPS_4293 or PPS_1646

31. GTP:oxaloacetate carboxy-lyase (adding GTP;phosphoenolpyruvate-forming), EC 4.1.1.32
   H(+) + oxaloacetate + GTP ⇌ CO(2) + GDP(2-) + phosphoenolpyruvate  (intracellular)
   Genes: PPS_0246 or PPS_1156 or MetaCyc_GH0R_242_MONOMER or MetaCyc_GH0R_1142_MONOMER

32. ITP:oxaloacetate carboxy-lyase (adding ITP; phosphoenolpyruvate-forming), EC 4.1.1.32, 4.1.1.49
   H(+) + CO(2) + phosphoenolpyruvate + IDP ⇌ ITP(3-) + oxaloacetate  (intracellular)
   Genes: PPS_0246 or PPS_1156

33. oxaloacetate carboxy-lyase (pyruvate-forming), EC 1.1.1.38, 1.1.1.40, 4.1.1.-, 4.1.1.3
   H(+) + oxaloacetate ⇌ CO(2) + pyruvate  (intracellular)
   Genes: PPS_5195 or PPS_5196

34. Acetyl-CoA:formate C-acetyltransferase, EC 1.97.1.4, 2.3.1.54
   CoA + pyruvate ⇌ acetyl-CoA(4-) + formate  (intracellular)
   Genes: PPS_0333 or PPS_0334 or PPS_0550 or PPS_0551 or PPS_0552 or PPS_3588 or PPS_3808 or PPS_5215

35. acetyl-CoA:3-methyl-2-oxobutanoate C-acetyltransferase (thioester-hydrolysing, carboxymethyl-forming), EC 2.3.3.13, 4.1.3.12
   H2O + acetyl-CoA(4-) + 3-methyl-2-oxobutanoate ⇌ H(+) + CoA + (2S)-2-isopropylmalate(2-)  (intracellular)
   Genes: PPS_1054 or PPS_2298 or MetaCyc_GH0R_1040_MONOMER or MetaCyc_GH0R_2270_MONOMER

36. acetyl-CoA:phosphate acetyltransferase, EC 2.3.1.8
   CoA + acetyl phosphate(2-) ⇌ acetyl-CoA(4-) + phosphate  (intracellular)
   Genes: PPS_0830 or MetaCyc_GH0R_820_MONOMER

37. acetyl-CoA:glyoxylate C-acetyltransferase (thioester-hydrolysing, carboxymethyl-forming), EC 2.3.3.9, 4.1.3.2
   H2O + acetyl-CoA(4-) + glyoxylate ⇌ H(+) + CoA + (S)-malate  (intracellular)
   Genes: PPS_0352 or PPS_3217 or PPS_3378 or MetaCyc_GH0R_348_MONOMER or MetaCyc_GH0R_3175_MONOMER or MetaCyc_GH0R_3336_MONOMER

38. (S)-malate:NADP+ oxidoreductase, EC 1.1.1.299, 1.1.1.82
   H(+) + oxaloacetate + NADPH ⇌ NADP(+) + (S)-malate  (intracellular)
   Genes: PPS_0655 or MetaCyc_GH0R_4868_MONOMER

39. Acetaldehyde:NADP+ oxidoreductase, EC 1.2.1.3, 1.2.1.4, 1.2.1.5
   H2O + NADP(+) + acetaldehyde ⇌ 2 H(+) + acetate + NADPH  (intracellular)
   Genes: PPS_5110

40. Acetate:CoA ligase (ADP-forming), EC 6.2.1.13
   CoA + acetate + ATP ⇌ acetyl-CoA(4-) + ADP + phosphate  (intracellular)
   Genes: PPS_1825 or PPS_3832 or PPS_4548 or MetaCyc_GH0R_4490_MONOMER

41. Acetyl-CoA:carbon-dioxide ligase (ADP-forming), EC 6.4.1.2
   H(+) + malonyl-CoA(5-) + ADP + phosphate ⇌ acetyl-CoA(4-) + ATP + bicarbonate  (intracellular)
   Genes: PPS_0555 or PPS_0556 or PPS_1202 or PPS_1583

42. acetaldehyde:NAD+ oxidoreductase (CoA-acetylating), EC 1.2.1.10
   H(+) + NADH(2-) + acetyl-CoA(4-) ⇌ CoA + acetaldehyde + NAD(+)  (intracellular)
   Genes: MetaCyc_GH0R_537_MONOMER or MetaCyc_GH0R_2024_MONOMER or MetaCyc_GH0R_2108_MONOMER or MetaCyc_GH0R_2112_MONOMER or MetaCyc_GH0R_2199_MONOMER or MetaCyc_GH0R_2216_MONOMER or MetaCyc_GH0R_2284_MONOMER or MetaCyc_GH0R_2295_MONOMER or MetaCyc_GH0R_2663_MONOMER or MetaCyc_GH0R_2737_MONOMER or MetaCyc_GH0R_2882_MONOMER or MetaCyc_GH0R_2902_MONOMER or MetaCyc_GH0R_3055_MONOMER or MetaCyc_GH0R_3099_MONOMER or MetaCyc_GH0R_3146_MONOMER or MetaCyc_GH0R_4029_MONOMER or MetaCyc_GH0R_4903_MONOMER or MetaCyc_GH0R_5048_MONOMER or MetaCyc_GH0R_5068_MONOMER

43. ATP:acetate phosphotransferase, EC 2.7.2.1, 2.7.2.15
   acetyl phosphate(2-) + ADP ⇌ acetate + ATP  (intracellular)
   Genes: MetaCyc_GH0R_1094_MONOMER

44. Succinate:ubiquinone oxidoreductase, EC 1.3.5.1
   succinate(2-) + Ubiquinone ⇌ Ubiquinol + fumarate(2-)  (intracellular)
   Genes: PPS_3591 or PPS_3592 or PPS_3593 or PPS_3594

Genes: PPS_5110, MetaCyc_GH0R_537_MONOMER, MetaCyc_GH0R_2024_MONOMER, MetaCyc_GH0R_2108_MONOMER, MetaCyc_GH0R_2112_MONOMER, MetaCyc_GH0R_2199_MONOMER, MetaCyc_GH0R_2216_MONOMER, MetaCyc_GH0R_2284_MONOMER, MetaCyc_GH0R_2295_MONOMER, MetaCyc_GH0R_2663_MONOMER, MetaCyc_GH0R_2737_MONOMER, MetaCyc_GH0R_2882_MONOMER, MetaCyc_GH0R_2902_MONOMER, MetaCyc_GH0R_3055_MONOMER, MetaCyc_GH0R_3099_MONOMER, MetaCyc_GH0R_3146_MONOMER, MetaCyc_GH0R_4029_MONOMER, MetaCyc_GH0R_4903_MONOMER, MetaCyc_GH0R_5048_MONOMER, MetaCyc_GH0R_5068_MONOMER, PPS_0334, PPS_0551, PPS_0552, PPS_2311, PPS_2642, PPS_4257, PPS_4522, PPS_4523, PPS_0333, PPS_0550, PPS_3588, PPS_3808, PPS_5215, MetaCyc_GH0R_330_MONOMER, PPS_3705, PPS_4293, PPS_0915, PPS_1646, MetaCyc_GH0R_3657_MONOMER, MetaCyc_GH0R_4239_MONOMER, PPS_3589, PPS_3590, PPS_3805, PPS_3806, PPS_3807, PPS_0246, PPS_1156, MetaCyc_GH0R_242_MONOMER, MetaCyc_GH0R_1142_MONOMER, PPS_0974, PPS_1396, PPS_4295, MetaCyc_GH0R_964_MONOMER, MetaCyc_GH0R_1382_MONOMER, PPS_0655, MetaCyc_GH0R_649_MONOMER, PPS_5195, PPS_5196, MetaCyc_GH0R_5133_MONOMER, MetaCyc_GH0R_5134_MONOMER, PPS_0581, PPS_1827, PPS_3224, PPS_4466, PPS_1054, PPS_2298, MetaCyc_GH0R_1040_MONOMER, MetaCyc_GH0R_2270_MONOMER, PPS_0830, MetaCyc_GH0R_820_MONOMER, MetaCyc_GH0R_1630_MONOMER, PPS_3236, MetaCyc_GH0R_3194_MONOMER, PPS_1302, MetaCyc_GH0R_4525_MONOMER, PPS_3541, MetaCyc_GH0R_3497_MONOMER, PPS_4930, MetaCyc_GH0R_4868_MONOMER, PPS_0808, PPS_1684, PPS_2991, PPS_3972, PPS_0352, PPS_3217, PPS_3378, MetaCyc_GH0R_348_MONOMER, MetaCyc_GH0R_3175_MONOMER, MetaCyc_GH0R_3336_MONOMER, PPS_4582, PPS_2656, PPS_1825, PPS_3832, PPS_4548, PPS_0555, PPS_0556, PPS_1202, PPS_1583, PPS_2415, MetaCyc_GH0R_4524_MONOMER, MetaCyc_GH0R_4490_MONOMER, PPS_3591, PPS_3592, PPS_3593, PPS_3594, MetaCyc_GH0R_1094_MONOMER